2-methyladeninyl adenosylcobamide biosynthesis from adenosylcobinamide-GDP in an organism or community that the file does not name
Subsystem of CC (cumbof/muODE), a genome-scale metabolic model of an organism or community that the file does not name. It holds 6 reactions and 2 genes.

reaction | equation | compartment | EC | gene rule | PMID
Nicotinate-nucleotide:dimethylbenzimidazole phospho-D-ribosyltransferase | Nicotinate ribonucleotide + Dimethylbenzimidazole <=> H+ + Niacin + alpha-Ribazole 5'-phosphate | cytosol | 2.4.2.21 | CP102277_1_935 | -
alpha-ribazole 5-phosphate phosphatase | H2O + alpha-Ribazole 5'-phosphate => Phosphate + alpha-Ribazole | cytosol | 3.1.3.73 | - | -
Adenosylcobalamin 5'-phosphate synthase | alpha-Ribazole + Adenosylcobinamide-GDP <=> H+ + GMP + Calomide | cytosol | 2.7.8.26 | CP102277_1_936 | -
Nicotinate-nucleotide 5-hydroxybenzimidazole phosphoribosyltransferase | Nicotinate ribonucleotide + 5-hydroxybenzimidazole => H+ + Niacin + N1-(5-Phospho-alpha-D-ribosyl)-5-hydroxybenzimidazole | cytosol | 2.4.2.21 | CP102277_1_935 | -
adenosylcobinamide-GDP ribazoletransferase | Adenosylcobinamide-GDP + N1-(5-Phospho-alpha-D-ribosyl)-5-hydroxybenzimidazole => H+ + GMP + Coalpha-[alpha-(5-hydroxybenzimidazolyl)]-Cobeta-adenosylcobamide 5'-phosphate | cytosol | 2.7.8.26 | CP102277_1_936 | -
adenosylcobalamin/?-ribazole phosphatase | H2O + Coalpha-[alpha-(5-hydroxybenzimidazolyl)]-Cobeta-adenosylcobamide 5'-phosphate => Phosphate + Coalpha-[alpha-(5-hydroxybenzimidazolyl)]-Cobeta-adenosylcobamide | cytosol | 3.1.3.73 | - | -

Genes: CP102277_1_935, CP102277_1_936